One subsystem of Path2Models BMID000000142496, a genome-scale metabolic model of Tistrella mobilis (strain KA081020-065): 19 reactions and 14 genes.
The model assigns no subsystems; reactions are grouped by the KEGG pathway of their KEGG reaction, so a group may be only a fragment of its pathway. Arrows are two-way because the pipeline did not curate directions.

reaction | equation | compartment | EC | gene rule | PMID
5,10-methylenetetrahydrofolate,NADPH:dUMP C-methyltransferase | H(+) + (6R)-5,10-methylenetetrahydrofolate + dUMP + NADPH ⇌ dTMP + NADP(+) + (6S)-5,6,7,8-tetrahydrofolate | intracellular | 2.1.1.148 | TMO_2448 | -
5-methyltetrahydrofolate:NADP+ oxidoreductase | H(+) + (6R)-5,10-methylenetetrahydrofolate + NADPH ⇌ 5-methyltetrahydrofolate(2-) + NADP(+) | intracellular | 1.5.1.20, 1.7.99.5 | TMO_0825 | -
5-Methyltetrahydrofolate:L-homocysteine S-methyltransferase | L-methionine zwitterion + (6S)-5,6,7,8-tetrahydrofolate ⇌ homocysteine zwitterion + 5-methyltetrahydrofolate(2-) | intracellular | 2.1.1.13, 2.1.1.14 | TMO_0826 or TMO_2416 | -
5-methyltetrahydrofolate:NAD+ oxidoreductase | H(+) + NADH(2-) + (6R)-5,10-methylenetetrahydrofolate ⇌ 5-methyltetrahydrofolate(2-) + NAD(+) | intracellular | 1.5.1.20 | TMO_0825 | -
5-methyltetrahydrofolate:ferredoxin oxidoreductase | 2 H(+) + 2 reduced ferredoxin + (6R)-5,10-methylenetetrahydrofolate ⇌ 2 oxidized ferredoxin + 5-methyltetrahydrofolate(2-) | intracellular | 1.5.7.1 | TMO_0825 | -
5,10-methylenetetrahydrofolate:NAD+ oxidoreductase | (6R)-5,10-methylenetetrahydrofolate + NAD(+) ⇌ NADH(2-) + (6R)-5,10-methenyltetrahydrofolate | intracellular | 1.5.1.15, 1.5.1.5 | TMO_3100 | -
R04326 | H2O + N(1)-(5-phospho-D-ribosyl)glycinamide(1-) + (6R)-5,10-methenyltetrahydrofolate ⇌ 2 H(+) + N(2)-formyl-N(1)-(5-phospho-D-ribosyl)glycinamide(2-) + (6S)-5,6,7,8-tetrahydrofolate | intracellular | 2.1.2.2 | TMO_1841 | -
10-Formyltetrahydrofolate:5'-phosphoribosylglycinamide formyltransferase | H(+) + N(2)-formyl-N(1)-(5-phospho-D-ribosyl)glycinamide(2-) + (6S)-5,6,7,8-tetrahydrofolate ⇌ 10-formyltetrahydrofolate(2-) + N(1)-(5-phospho-D-ribosyl)glycinamide(1-) | intracellular | 2.1.2.2 | TMO_1841 or TMO_3120 | -
10-Formyltetrahydrofolate:5'-phosphoribosyl-5-amino-4-imidazolecarboxamide formyltransferase | 10-formyltetrahydrofolate(2-) + 5-amino-1-(5-phospho-D-ribosyl)imidazole-4-carboxamide(2-) ⇌ 5-formamido-1-(5-phospho-D-ribosyl)imidazole-4-carboxamide(2-) + (6S)-5,6,7,8-tetrahydrofolate | intracellular | 2.1.2.3 | TMO_3120 or TMO_1841 | -
5,10-Methylenetetrahydrofolate:glycine hydroxymethyltransferase | (6R)-5,10-methylenetetrahydrofolate + H2O + glycine ⇌ L-serine + (6S)-5,6,7,8-tetrahydrofolate | intracellular | 2.1.2.1 | TMO_1825 or TMO_3320 or TMO_c0280 or TMO_2790 | -
S-aminomethyldihydrolipoylprotein:(6S)-tetrahydrofolate aminomethyltransferase (ammonia-forming) | NH4(+) + dihydrolipoylprotein + (6R)-5,10-methylenetetrahydrofolate ⇌ (6S)-5,6,7,8-tetrahydrofolate + S(8)-aminomethyldihydrolipoylprotein | intracellular | 2.1.2.10 | TMO_2790 or TMO_1825 or TMO_3320 or TMO_c0280 | -
10-Formyltetrahydrofolate amidohydrolase | H2O + 10-formyltetrahydrofolate(2-) ⇌ H(+) + formate + (6S)-5,6,7,8-tetrahydrofolate | intracellular | 3.5.1.10 | TMO_c0563 | -
Formate:tetrahydrofolate ligase (ADP-forming) | ATP + formate + (6S)-5,6,7,8-tetrahydrofolate ⇌ 10-formyltetrahydrofolate(2-) + ADP + phosphate | intracellular | 3.5.4.9, 6.3.4.3 | TMO_1841 or TMO_3120 | -
5,10-Methenyltetrahydrofolate 5-hydrolase (decyclizing) | H2O + (6R)-5,10-methenyltetrahydrofolate ⇌ H(+) + 10-formyltetrahydrofolate(2-) | intracellular | 3.5.4.9, 6.3.4.3 | TMO_3100 | -
10-Formyltetrahydrofolate:L-methionyl-tRNA N-formyltransferase | (6S)-5,6,7,8-tetrahydrofolate + N-formylmethionyl-tRNA(fMet) ⇌ 10-formyltetrahydrofolate(2-) + Met-tRNA(Met) | intracellular | 2.1.2.9 | TMO_2699 | -
5,10-Methylenetetrahydrofolate:D-alanine 2-hydroxymethyltransferase | D-alanine zwitterion + (6R)-5,10-methylenetetrahydrofolate + H2O ⇌ 2-methylserine zwitterion + (6S)-5,6,7,8-tetrahydrofolate | intracellular | 2.1.2.7 | TMO_1825 or TMO_2790 or TMO_3320 or TMO_c0280 | -
5,10-methylenetetrahydrofolate:NADP+ oxidoreductase | (6R)-5,10-methylenetetrahydrofolate + NADP(+) ⇌ (6R)-5,10-methenyltetrahydrofolate + NADPH | intracellular | 1.5.1.5 | TMO_3100 | -
5-Formyltetrahydrofolate cyclo-ligase (ADP-forming) | H(+) + ATP + 5-Formyltetrahydrofolate ⇌ H(+) + (6R)-5,10-methenyltetrahydrofolate + ADP + phosphate | intracellular | 6.3.3.2 | TMO_0894 | -
S-Aminomethyldihydrolipoylprotein:(6S)-tetrahydrofolate aminomethyltransferase (ammonia-forming) | H2O + (6R)-5,10-methenyltetrahydrofolate ⇌ H(+) + 5-Formyltetrahydrofolate | intracellular | 2.1.2.10 | TMO_2790 | -

Genes: TMO_1841, TMO_3120, TMO_2448, TMO_1825, TMO_3320, TMO_c0280, TMO_2790, TMO_0826, TMO_2416, TMO_c0563, TMO_0825, TMO_3100, TMO_0894, TMO_2699

Subsystem: One carbon pool by folate